EMBL GEMs Desulfovibrio desulfuricans subsp desulfuricans DSM 642: Transport, Inner Membrane
Organism: Desulfovibrio desulfuricans subsp desulfuricans DSM 642
127 reactions and 62 genes.
The model file names no subsystems; reactions are grouped by the subsystem or pathway that their identifiers have in BiGG, VMH, KEGG or MetaCyc, so a group may be only a fragment of its pathway.

1. 1,2 diacylglycerol transport via flipping (periplasm to cytoplasm, n-C12:0)
   1,2-Diacyl-sn-glycerol (didodecanoyl, n-C12:0) [periplasm] => 1,2-Diacyl-sn-glycerol (didodecanoyl, n-C12:0) [cytosol]

2. 1,2 diacylglycerol transport via flipping (periplasm to cytoplasm, n-C14:0)
   1,2-Diacyl-sn-glycerol (ditetradecanoyl, n-C14:0) [periplasm] => 1,2-Diacyl-sn-glycerol (ditetradecanoyl, n-C14:0) [cytosol]

3. 1,2 diacylglycerol transport via flipping (periplasm to cytoplasm, n-C14:1)
   1,2-Diacyl-sn-glycerol (ditetradec-7-enoyl, n-C14:1) [periplasm] => 1,2-Diacyl-sn-glycerol (ditetradec-7-enoyl, n-C14:1) [cytosol]

4. 1,2 diacylglycerol transport via flipping (periplasm to cytoplasm, n-C16:0)
   1,2-Diacyl-sn-glycerol (dihexadecanoyl, n-C16:0) [periplasm] => 1,2-Diacyl-sn-glycerol (dihexadecanoyl, n-C16:0) [cytosol]

5. 1,2 diacylglycerol transport via flipping (periplasm to cytoplasm, n-C16:1)
   1,2-Diacyl-sn-glycerol (dihexadec-9-enoyl, n-C16:1) [periplasm] => 1,2-Diacyl-sn-glycerol (dihexadec-9-enoyl, n-C16:1) [cytosol]

6. 1,2 diacylglycerol transport via flipping (periplasm to cytoplasm, n-C18:0)
   1,2-Diacyl-sn-glycerol (dioctadecanoyl, n-C18:0) [periplasm] => 1,2-Diacyl-sn-glycerol (dioctadecanoyl, n-C18:0) [cytosol]

7. 1,2 diacylglycerol transport via flipping (periplasm to cytoplasm, n-C18:1)
   1,2-Diacyl-sn-glycerol (dioctadec-11-enoyl, n-C18:1) [periplasm] => 1,2-Diacyl-sn-glycerol (dioctadec-11-enoyl, n-C18:1) [cytosol]

8. 2-Acyl-sn-glycero-3-phosphatidate (n-C18:0) transporter via facilitated diffusion (periplasm)
   2-octadecanoyl-sn-glycerol 3-phosphate [periplasm] => 2-octadecanoyl-sn-glycerol 3-phosphate [cytosol]

9. 2-Acyl-sn-glycero-3-phosphatidate (n-C18:1) transporter via facilitated diffusion (periplasm)
   2-octadec-11-enoyl-sn-glycerol 3-phosphate [periplasm] => 2-octadec-11-enoyl-sn-glycerol 3-phosphate [cytosol]

10. 2-Acyl-sn-glycero-3-phosphoethanolamine (n-C12:0) transporter via facilitated diffusion (periplasm)
   2-Acyl-sn-glycero-3-phosphoethanolamine (n-C12:0) [periplasm] => 2-Acyl-sn-glycero-3-phosphoethanolamine (n-C12:0) [cytosol]

11. 2-Acyl-sn-glycero-3-phosphoethanolamine (n-C14:0) transporter via facilitated diffusion (periplasm)
   2-Acyl-sn-glycero-3-phosphoethanolamine (n-C14:0) [periplasm] => 2-Acyl-sn-glycero-3-phosphoethanolamine (n-C14:0) [cytosol]

12. 2-Acyl-sn-glycero-3-phosphoethanolamine (n-C14:1) transporter via facilitated diffusion (periplasm)
   2-Acyl-sn-glycero-3-phosphoethanolamine (n-C14:1) [periplasm] => 2-Acyl-sn-glycero-3-phosphoethanolamine (n-C14:1) [cytosol]

13. 2-Acyl-sn-glycero-3-phosphoethanolamine (n-C16:0) transporter via facilitated diffusion (periplasm)
   2-Acyl-sn-glycero-3-phosphoethanolamine (n-C16:0) [periplasm] => 2-Acyl-sn-glycero-3-phosphoethanolamine (n-C16:0) [cytosol]

14. 2-Acyl-sn-glycero-3-phosphoethanolamine (n-C16:1) transporter via facilitated diffusion (periplasm)
   2-Acyl-sn-glycero-3-phosphoethanolamine (n-C16:1) [periplasm] => 2-Acyl-sn-glycero-3-phosphoethanolamine (n-C16:1) [cytosol]

15. 2-Acyl-sn-glycero-3-phosphoethanolamine (n-C18:0) transporter via facilitated diffusion (periplasm)
   2-Acyl-sn-glycero-3-phosphoethanolamine (n-C18:0) [periplasm] => 2-Acyl-sn-glycero-3-phosphoethanolamine (n-C18:0) [cytosol]

16. 2-Acyl-sn-glycero-3-phosphoethanolamine (n-C18:1) transporter via facilitated diffusion (periplasm)
   2-Acyl-sn-glycero-3-phosphoethanolamine (n-C18:1) [periplasm] => 2-Acyl-sn-glycero-3-phosphoethanolamine (n-C18:1) [cytosol]

17. 4-hydroxy-L-threonine transport
   H+ [periplasm] + 4-Hydroxy-L-threonine [periplasm] <=> 4-Hydroxy-L-threonine [cytosol] + H+ [cytosol]

18. 5-Dehydro-D-gluconate transport via proton symport, reversible (periplasm)
   5-Dehydro-D-gluconate [periplasm] + H+ [periplasm] <=> 5-Dehydro-D-gluconate [cytosol] + H+ [cytosol]
   Genes: J8J02_RS03375

19. Na+/Acetate symport (periplasm)
   Acetate [periplasm] + Sodium [periplasm] <=> Acetate [cytosol] + Sodium [cytosol]
   Genes: WP_022659821.1

20. Adenine transport via proton symport (reversible) (periplasm)
   Adenine [periplasm] + H+ [periplasm] <=> Adenine [cytosol] + H+ [cytosol]
   Genes: J8J02_RS13570

21. D-alanyl-D-alanine (DalaDala) transport via ABC system (periplasm)
   ATP [cytosol] + H2O [cytosol] + D-Alanyl-D-alanine [periplasm] => ADP [cytosol] + D-Alanyl-D-alanine [cytosol] + H+ [cytosol] + Phosphate [cytosol]
   Genes: WP_022658062.1 and J8J02_RS08045 and WP_022658805.1 and WP_022659645.1 and J8J02_RS03620

22. Arsenite transporter via sodium antiport (periplasm)
   Arsenite [cytosol] + Sodium [periplasm] => Sodium [cytosol] + Arsenite [periplasm]
   Genes: arsB

23. L-aspartate transport via ABC system (periplasm), EC 3.6.3.21
   ATP [cytosol] + H2O [cytosol] + L-Aspartate [periplasm] => ADP [cytosol] + L-Aspartate [cytosol] + H+ [cytosol] + Phosphate [cytosol]
   Genes: J8J02_RS07095 and J8J02_RS07100 and WP_022659399.1 and J8J02_RS07090

24. L-aspartate transport in via proton symport (periplasm)
   L-Aspartate [periplasm] + H+ [periplasm] => L-Aspartate [cytosol] + H+ [cytosol]
   Genes: WP_027181017.1

25. Butanol transport via proton symport (periplasm)
   H+ [periplasm] + Butanol [periplasm] <=> H+ [cytosol] + Butanol [cytosol]

26. Benzoate transport in via proton symport (periplasm)
   H+ [periplasm] + Benzoate [periplasm] => H+ [cytosol] + Benzoate [cytosol]
   Genes: J8J02_RS05450

27. Catechol transport via diffusion   periplasm
   Catechol [periplasm] <=> Catechol [cytosol]

28. L-Cysteinylglycine (Cys-Gly) transport via ABC system (periplasm)
   ATP [cytosol] + H2O [cytosol] + Cys-Gly [periplasm] => ADP [cytosol] + Cys-Gly [cytosol] + H+ [cytosol] + Phosphate [cytosol]
   Genes: WP_022658062.1 and J8J02_RS08045 and WP_022658805.1 and WP_022659645.1 and J8J02_RS03620

29. CO2 transporter via diffusion (periplasm)
   CO2 [periplasm] <=> CO2 [cytosol]
   Genes: none (spontaneous)

30. L-carnitine outward transport (H+ antiport)
   L-Carnitine [periplasm] + H+ [periplasm] <=> L-Carnitine [cytosol] + H+ [cytosol]
   Genes: WP_022658642.1

31. Crotonobetaine transport via ABC system (periplasm)
   ATP [cytosol] + H2O [cytosol] + Crotonobetaine [periplasm] => ADP [cytosol] + Crotonobetaine [cytosol] + H+ [cytosol] + Phosphate [cytosol]

32. Cronobetaine outward transport (H+ antiport)
   Crotonobetaine [periplasm] + H+ [periplasm] <=> Crotonobetaine [cytosol] + H+ [cytosol]
   Genes: WP_022658642.1

33. D-alanine transport in via proton symport (periplasm)
   D-Alanine [periplasm] + H+ [periplasm] => D-Alanine [cytosol] + H+ [cytosol]

34. D-lactate transport via proton symport (periplasm)
   H+ [periplasm] + D-Lactate [periplasm] <=> H+ [cytosol] + D-Lactate [cytosol]
   Genes: J8J02_RS14495

35. Ethanol reversible transport via diffusion (periplasm)
   Ethanol [periplasm] <=> Ethanol [cytosol]
   Genes: none (spontaneous)

36. Fatty-acid--CoA ligase (isovalerate transport via vectoral Co-A coupling)
   ATP [cytosol] + Coenzyme A [cytosol] + H+ [periplasm] + 3-Methylbutanoic acid [periplasm] => AMP [cytosol] + H+ [cytosol] + Diphosphate [cytosol] + Isovaleryl-CoA [cytosol]

37. Enterochelin transport2 via ABC system periplasm
   ATP [cytosol] + Enterochelin [cytosol] + H2O [cytosol] => ADP [cytosol] + H+ [cytosol] + Phosphate [cytosol] + Enterochelin [periplasm]
   Genes: WP_081640558.1

38. D-gluconate transport via proton symport, reversible (periplasm)
   D-Gluconate [periplasm] + H+ [periplasm] <=> D-Gluconate [cytosol] + H+ [cytosol]
   Genes: J8J02_RS03375

39. L-glutamine transport via ABC system (periplasm), EC 3.6.3.21
   ATP [cytosol] + H2O [cytosol] + L-Glutamine [periplasm] => ADP [cytosol] + L-Glutamine [cytosol] + H+ [cytosol] + Phosphate [cytosol]
   Genes: (J8J02_RS11575 and J8J02_RS11560) or (J8J02_RS11575 and J8J02_RS11570 and J8J02_RS11565)

40. L-glutamate transport via ABC system (periplasm), EC 3.6.3.21
   ATP [cytosol] + H2O [cytosol] + L-Glutamate [periplasm] => ADP [cytosol] + L-Glutamate [cytosol] + H+ [cytosol] + Phosphate [cytosol]
   Genes: J8J02_RS07095 and J8J02_RS07100 and WP_022659399.1 and J8J02_RS07090

41. L-glutamate transport via proton symport, reversible (periplasm)
   L-Glutamate [periplasm] + H+ [periplasm] <=> L-Glutamate [cytosol] + H+ [cytosol]
   Genes: WP_027181017.1

42. Glycine betaine transport via proton symport (periplasm)
   Glycine betaine [periplasm] + H+ [periplasm] => Glycine betaine [cytosol] + H+ [cytosol]
   Genes: WP_022658642.1

43. Glycolate transport via proton symport, reversible (periplasm)
   Glycolate [periplasm] + H+ [periplasm] <=> Glycolate [cytosol] + H+ [cytosol]
   Genes: J8J02_RS14495

44. Glycolate transport via sodium symport (periplasm)
   Glycolate [periplasm] + Sodium [periplasm] => Glycolate [cytosol] + Sodium [cytosol]
   Genes: WP_022659821.1

45. Glycerol transport via channel (periplasm)
   Glycerol [cytosol] <=> Glycerol [periplasm]
   Genes: none (spontaneous)

46. Glutathione export via ABC system (cytoplasm to periplasm)
   ATP [cytosol] + Reduced glutathione [cytosol] + H2O [cytosol] => ADP [cytosol] + H+ [cytosol] + Phosphate [cytosol] + Reduced glutathione [periplasm]
   Genes: WP_022658354.1 and WP_022658944.1

47. H2O transport via diffusion (periplasm)
   H2O [periplasm] <=> H2O [cytosol]
   Genes: none (spontaneous)

48. H2s transport (periplasm)
   Hydrogen sulfide [cytosol] => Hydrogen sulfide [periplasm]
   Genes: none (spontaneous)

49. Hydrogen transport diffusion (periplasm)
   H2 [periplasm] <=> H2 [cytosol]
   Genes: none (spontaneous)

50. Hexanoate transport via proton symport, reversible (periplasm)
   H+ [periplasm] + Hexanoate (n-C6:0) [periplasm] <=> H+ [cytosol] + Hexanoate (n-C6:0) [cytosol]

51. L-histidine transport via ABC system (periplasm), EC 3.6.3.21
   ATP [cytosol] + H2O [cytosol] + L-Histidine [periplasm] => ADP [cytosol] + H+ [cytosol] + L-Histidine [cytosol] + Phosphate [cytosol]
   Genes: J8J02_RS11575 and J8J02_RS11560

52. L-histidine reversible transport via proton symport (periplasm)
   H+ [periplasm] + L-Histidine [periplasm] <=> H+ [cytosol] + L-Histidine [cytosol]
   Genes: WP_022659380.1

53. L-idonate transport via proton symport, reversible (periplasm), EC 3.6.3
   H+ [periplasm] + L-Idonate [periplasm] <=> H+ [cytosol] + L-Idonate [cytosol]
   Genes: J8J02_RS03375

54. L-isoleucine transport via ABC system (periplasm)
   ATP [cytosol] + H2O [cytosol] + L-Isoleucine [periplasm] => ADP [cytosol] + H+ [cytosol] + L-Isoleucine [cytosol] + Phosphate [cytosol]
   Genes: (J8J02_RS04855 and J8J02_RS04860 and J8J02_RS04865 and J8J02_RS04870 and J8J02_RS04875) or (J8J02_RS04860 and J8J02_RS04865 and J8J02_RS04870 and J8J02_RS04875 and J8J02_RS12215)

55. L-isoleucine reversible transport via proton symport (periplasm)
   H+ [periplasm] + L-Isoleucine [periplasm] <=> H+ [cytosol] + L-Isoleucine [cytosol]
   Genes: WP_022660133.1

56. KDO(2)-lipid IV A transport via ABC system (periplasm)
   ATP [cytosol] + H2O [cytosol] + KDO(2)-lipid IV(A) [cytosol] => ADP [cytosol] + H+ [cytosol] + Phosphate [cytosol] + KDO(2)-lipid IV(A) [periplasm]
   Genes: J8J02_RS11255 or WP_081640413.1

57. L-leucine transport via ABC system (periplasm)
   ATP [cytosol] + H2O [cytosol] + L-Leucine [periplasm] => ADP [cytosol] + H+ [cytosol] + L-Leucine [cytosol] + Phosphate [cytosol]
   Genes: (J8J02_RS04855 and J8J02_RS04860 and J8J02_RS04865 and J8J02_RS04870 and J8J02_RS04875) or (J8J02_RS04860 and J8J02_RS04865 and J8J02_RS04870 and J8J02_RS04875 and J8J02_RS12215)

58. L-leucine reversible transport via proton symport (periplasm)
   H+ [periplasm] + L-Leucine [periplasm] <=> H+ [cytosol] + L-Leucine [cytosol]
   Genes: WP_022660133.1

59. L-lactate reversible transport via proton symport (periplasm)
   H+ [periplasm] + L-Lactate [periplasm] <=> H+ [cytosol] + L-Lactate [cytosol]
   Genes: J8J02_RS14495

60. Methanol reversible transport via diffusion (periplasm)
   Methanol [periplasm] <=> Methanol [cytosol]
   Genes: none (spontaneous)

61. Nitrate transport in via proton symport (periplasm)
   H+ [periplasm] + Nitrate [periplasm] => H+ [cytosol] + Nitrate [cytosol]

62. Oxalate:Formate antiporter (periplasm)
   Formate [cytosol] + Oxalate [periplasm] <=> Oxalate [cytosol] + Formate [periplasm]

63. Phosphatidate transport via ABC system (n-C12:0, periplasm)
   ATP [cytosol] + H2O [cytosol] + 1,2-didodecanoyl-sn-glycerol 3-phosphate [cytosol] => ADP [cytosol] + H+ [cytosol] + Phosphate [cytosol] + 1,2-didodecanoyl-sn-glycerol 3-phosphate [periplasm]
   Genes: J8J02_RS11255 or WP_081640413.1

64. Phosphatidate transport via ABC system (n-C14:0, periplasm)
   ATP [cytosol] + H2O [cytosol] + 1,2-ditetradecanoyl-sn-glycerol 3-phosphate [cytosol] => ADP [cytosol] + H+ [cytosol] + Phosphate [cytosol] + 1,2-ditetradecanoyl-sn-glycerol 3-phosphate [periplasm]
   Genes: J8J02_RS11255 or WP_081640413.1

65. Phosphatidate transport via ABC system (n-C14:1, periplasm)
   ATP [cytosol] + H2O [cytosol] + 1,2-ditetradec-7-enoyl-sn-glycerol 3-phosphate [cytosol] => ADP [cytosol] + H+ [cytosol] + Phosphate [cytosol] + 1,2-ditetradec-7-enoyl-sn-glycerol 3-phosphate [periplasm]
   Genes: J8J02_RS11255 or WP_081640413.1

66. Phosphatidate transport via ABC system (n-C16:0, periplasm)
   ATP [cytosol] + H2O [cytosol] + 1,2-dihexadecanoyl-sn-glycerol 3-phosphate [cytosol] => ADP [cytosol] + H+ [cytosol] + Phosphate [cytosol] + 1,2-dihexadecanoyl-sn-glycerol 3-phosphate [periplasm]
   Genes: J8J02_RS11255 or WP_081640413.1

67. Phosphatidate transport via ABC system (n-C16:1, periplasm)
   ATP [cytosol] + H2O [cytosol] + 1,2-dihexadec-9-enoyl-sn-glycerol 3-phosphate [cytosol] => ADP [cytosol] + H+ [cytosol] + Phosphate [cytosol] + 1,2-dihexadec-9-enoyl-sn-glycerol 3-phosphate [periplasm]
   Genes: J8J02_RS11255 or WP_081640413.1

68. Phosphatidate transport via ABC system (n-C18:0, periplasm)
   ATP [cytosol] + H2O [cytosol] + 1,2-dioctadecanoyl-sn-glycerol 3-phosphate [cytosol] => ADP [cytosol] + H+ [cytosol] + Phosphate [cytosol] + 1,2-dioctadecanoyl-sn-glycerol 3-phosphate [periplasm]
   Genes: J8J02_RS11255 or WP_081640413.1

69. Phosphatidate transport via ABC system (n-C18:1, periplasm)
   ATP [cytosol] + H2O [cytosol] + 1,2-dioctadec-11-enoyl-sn-glycerol 3-phosphate [cytosol] => ADP [cytosol] + H+ [cytosol] + Phosphate [cytosol] + 1,2-dioctadec-11-enoyl-sn-glycerol 3-phosphate [periplasm]
   Genes: J8J02_RS11255 or WP_081640413.1

70. Phenylacetic acid transport via sodium symport MSF
   Sodium [periplasm] + Phenylacetic acid [periplasm] <=> Sodium [cytosol] + Phenylacetic acid [cytosol]
   Genes: WP_022659821.1

71. Phosphatidylethanolamine transport via ABC system (n-C12:0, periplasm)
   ATP [cytosol] + H2O [cytosol] + Phosphatidylethanolamine (didodecanoyl, n-C12:0) [cytosol] => ADP [cytosol] + H+ [cytosol] + Phosphate [cytosol] + Phosphatidylethanolamine (didodecanoyl, n-C12:0) [periplasm]
   Genes: J8J02_RS11255 or WP_081640413.1

72. Phosphatidylethanolamine transport via ABC system (n-C14:0, periplasm)
   ATP [cytosol] + H2O [cytosol] + Phosphatidylethanolamine (ditetradecanoyl, n-C14:0) [cytosol] => ADP [cytosol] + H+ [cytosol] + Phosphate [cytosol] + Phosphatidylethanolamine (ditetradecanoyl, n-C14:0) [periplasm]
   Genes: J8J02_RS11255 or WP_081640413.1

73. Phosphatidylethanolamine transport via ABC system (n-C14:1, periplasm)
   ATP [cytosol] + H2O [cytosol] + Phosphatidylethanolamine (ditetradec-7-enoyl, n-C14:1) [cytosol] => ADP [cytosol] + H+ [cytosol] + Phosphate [cytosol] + Phosphatidylethanolamine (ditetradec-7-enoyl, n-C14:1) [periplasm]
   Genes: J8J02_RS11255 or WP_081640413.1

74. Phosphatidylethanolamine transport via ABC system (n-C16:0, periplasm)
   ATP [cytosol] + H2O [cytosol] + Phosphatidylethanolamine (dihexadecanoyl, n-C16:0) [cytosol] => ADP [cytosol] + H+ [cytosol] + Phosphate [cytosol] + Phosphatidylethanolamine (dihexadecanoyl, n-C16:0) [periplasm]
   Genes: J8J02_RS11255 or WP_081640413.1

75. Phosphatidylethanolamine transport via ABC system (n-C16:1, periplasm)
   ATP [cytosol] + H2O [cytosol] + Phosphatidylethanolamine (dihexadec-9enoyl, n-C16:1) [cytosol] => ADP [cytosol] + H+ [cytosol] + Phosphate [cytosol] + Phosphatidylethanolamine (dihexadec-9enoyl, n-C16:1) [periplasm]
   Genes: J8J02_RS11255 or WP_081640413.1

76. Phosphatidylethanolamine transport via ABC system (n-C18:0, periplasm)
   ATP [cytosol] + H2O [cytosol] + Phosphatidylethanolamine (dioctadecanoyl, n-C18:0) [cytosol] => ADP [cytosol] + H+ [cytosol] + Phosphate [cytosol] + Phosphatidylethanolamine (dioctadecanoyl, n-C18:0) [periplasm]
   Genes: J8J02_RS11255 or WP_081640413.1

77. Phosphatidylethanolamine transport via ABC system (n-C18:1, periplasm)
   ATP [cytosol] + H2O [cytosol] + Phosphatidylethanolamine (dioctadec-11-enoyl, n-C18:1) [cytosol] => ADP [cytosol] + H+ [cytosol] + Phosphate [cytosol] + Phosphatidylethanolamine (dioctadec-11-enoyl, n-C18:1) [periplasm]
   Genes: J8J02_RS11255 or WP_081640413.1

78. Phosphatidylglycerol transport via ABC system (n-C12:0, periplasm)
   ATP [cytosol] + H2O [cytosol] + Phosphatidylglycerol (didodecanoyl, n-C12:0) [cytosol] => ADP [cytosol] + H+ [cytosol] + Phosphate [cytosol] + Phosphatidylglycerol (didodecanoyl, n-C12:0) [periplasm]
   Genes: J8J02_RS11255 or WP_081640413.1

79. Phosphatidylglycerol transport via ABC system (n-C14:0, periplasm)
   ATP [cytosol] + H2O [cytosol] + Phosphatidylglycerol (ditetradecanoyl, n-C14:0) [cytosol] => ADP [cytosol] + H+ [cytosol] + Phosphate [cytosol] + Phosphatidylglycerol (ditetradecanoyl, n-C14:0) [periplasm]
   Genes: J8J02_RS11255 or WP_081640413.1

80. Phosphatidylglycerol transport via ABC system (n-C14:1, periplasm)
   ATP [cytosol] + H2O [cytosol] + Phosphatidylglycerol (ditetradec-7-enoyl, n-C14:1) [cytosol] => ADP [cytosol] + H+ [cytosol] + Phosphate [cytosol] + Phosphatidylglycerol (ditetradec-7-enoyl, n-C14:1) [periplasm]
   Genes: J8J02_RS11255 or WP_081640413.1

81. Phosphatidylglycerol transport via ABC system (n-C16:0, periplasm)
   ATP [cytosol] + H2O [cytosol] + Phosphatidylglycerol (dihexadecanoyl, n-C16:0) [cytosol] => ADP [cytosol] + H+ [cytosol] + Phosphate [cytosol] + Phosphatidylglycerol (dihexadecanoyl, n-C16:0) [periplasm]
   Genes: J8J02_RS11255 or WP_081640413.1

82. Phosphatidylglycerol transport via ABC system (n-C16:1, periplasm)
   ATP [cytosol] + H2O [cytosol] + Phosphatidylglycerol (dihexadec-9-enoyl, n-C16:1) [cytosol] => ADP [cytosol] + H+ [cytosol] + Phosphate [cytosol] + Phosphatidylglycerol (dihexadec-9-enoyl, n-C16:1) [periplasm]
   Genes: J8J02_RS11255 or WP_081640413.1

83. Phosphatidylglycerol transport via ABC system (n-C18:0, periplasm)
   ATP [cytosol] + H2O [cytosol] + Phosphatidylglycerol (dioctadecanoyl, n-C18:0) [cytosol] => ADP [cytosol] + H+ [cytosol] + Phosphate [cytosol] + Phosphatidylglycerol (dioctadecanoyl, n-C18:0) [periplasm]
   Genes: J8J02_RS11255 or WP_081640413.1

84. Phosphatidylglycerol transport via ABC system (n-C18:1, periplasm)
   ATP [cytosol] + H2O [cytosol] + Phosphatidylglycerol (dioctadec-11-enoyl, n-C18:1) [cytosol] => ADP [cytosol] + H+ [cytosol] + Phosphate [cytosol] + Phosphatidylglycerol (dioctadec-11-enoyl, n-C18:1) [periplasm]
   Genes: J8J02_RS11255 or WP_081640413.1

85. Phosphatidylglycerophosphate transport via ABC system (n-C12:0, periplasm)
   ATP [cytosol] + H2O [cytosol] + Phosphatidylglycerophosphate (didodecanoyl, n-C12:0) [cytosol] => ADP [cytosol] + H+ [cytosol] + Phosphate [cytosol] + Phosphatidylglycerophosphate (didodecanoyl, n-C12:0) [periplasm]
   Genes: J8J02_RS11255 or WP_081640413.1

86. Phosphatidylglycerophosphate transport via ABC system (n-C14:0, periplasm)
   ATP [cytosol] + H2O [cytosol] + Phosphatidylglycerophosphate (ditetradecanoyl, n-C14:0) [cytosol] => ADP [cytosol] + H+ [cytosol] + Phosphate [cytosol] + Phosphatidylglycerophosphate (ditetradecanoyl, n-C14:0) [periplasm]
   Genes: J8J02_RS11255 or WP_081640413.1

87. Phosphatidylglycerophosphate transport via ABC system (n-C14:1, periplasm)
   ATP [cytosol] + H2O [cytosol] + Phosphatidylglycerophosphate (ditetradec-7-enoyl, n-C14:1) [cytosol] => ADP [cytosol] + H+ [cytosol] + Phosphate [cytosol] + Phosphatidylglycerophosphate (ditetradec-7-enoyl, n-C14:1) [periplasm]
   Genes: J8J02_RS11255 or WP_081640413.1

88. Phosphatidylglycerophosphate transport via ABC system (n-C16:0, periplasm)
   ATP [cytosol] + H2O [cytosol] + Phosphatidylglycerophosphate (dihexadecanoyl, n-C16:0) [cytosol] => ADP [cytosol] + H+ [cytosol] + Phosphate [cytosol] + Phosphatidylglycerophosphate (dihexadecanoyl, n-C16:0) [periplasm]
   Genes: J8J02_RS11255 or WP_081640413.1

89. Phosphatidylglycerophosphate transport via ABC system (n-C16:1, periplasm)
   ATP [cytosol] + H2O [cytosol] + Phosphatidylglycerophosphate (dihexadec-9-enoyl, n-C16:1) [cytosol] => ADP [cytosol] + H+ [cytosol] + Phosphate [cytosol] + Phosphatidylglycerophosphate (dihexadec-9-enoyl, n-C16:1) [periplasm]
   Genes: J8J02_RS11255 or WP_081640413.1

90. Phosphatidylglycerophosphate transport via ABC system (n-C18:0, periplasm)
   ATP [cytosol] + H2O [cytosol] + Phosphatidylglycerophosphate (dioctadecanoyl, n-C18:0) [cytosol] => ADP [cytosol] + H+ [cytosol] + Phosphate [cytosol] + Phosphatidylglycerophosphate (dioctadecanoyl, n-C18:0) [periplasm]
   Genes: J8J02_RS11255 or WP_081640413.1

91. Phosphatidylglycerophosphate transport via ABC system (n-C18:1, periplasm)
   ATP [cytosol] + H2O [cytosol] + Phosphatidylglycerophosphate (dioctadec-11-enoyl, n-C18:1) [cytosol] => ADP [cytosol] + H+ [cytosol] + Phosphate [cytosol] + Phosphatidylglycerophosphate (dioctadec-11-enoyl, n-C18:1) [periplasm]
   Genes: J8J02_RS11255 or WP_081640413.1

92. Protoheme transport via ABC system (periplasm), EC 3.6.3.41
   ATP [cytosol] + H2O [cytosol] + Protoheme [cytosol] => ADP [cytosol] + H+ [cytosol] + Phosphate [cytosol] + Protoheme [periplasm]
   Genes: secD and tgt and WP_034604845.1

93. L-phenylalanine reversible transport via proton symport (periplasm)
   H+ [periplasm] + L-Phenylalanine [periplasm] <=> H+ [cytosol] + L-Phenylalanine [cytosol]
   Genes: WP_022659380.1

94. H+/Propionate symporter (periplasm)
   H+ [periplasm] + Propionate (n-C3:0) [periplasm] => H+ [cytosol] + Propionate (n-C3:0) [cytosol]

95. L-Prolinylglycine (Pro-Gly) transport via ABC system (periplasm)
   ATP [cytosol] + H2O [cytosol] + L-Prolinylglycine [periplasm] => ADP [cytosol] + H+ [cytosol] + Phosphate [cytosol] + L-Prolinylglycine [cytosol]
   Genes: WP_022658062.1 and J8J02_RS08045 and WP_022658805.1 and WP_022659645.1 and J8J02_RS03620

96. L-proline reversible transport via proton symport (periplasm)
   H+ [periplasm] + L-Proline [periplasm] <=> H+ [cytosol] + L-Proline [cytosol]
   Genes: WP_022658642.1

97. Quinate transport (periplasm)
   Quinate [periplasm] <=> Quinate [cytosol]

98. Salmochelin S4 transport via ABC system periplasm
   ATP [cytosol] + H2O [cytosol] + Salmochelin-S4 [cytosol] => ADP [cytosol] + H+ [cytosol] + Phosphate [cytosol] + Salmochelin-S4 [periplasm]
   Genes: WP_081640558.1

99. Shikimate transport in via proton symport (periplasm)
   H+ [periplasm] + Shikimate [periplasm] => H+ [cytosol] + Shikimate [cytosol]
   Genes: WP_022658181.1 or WP_022658613.1

100. Spermidine transport out via proton antiport (periplasm)
   Spermidine [cytosol] + H+ [periplasm] => H+ [cytosol] + Spermidine [periplasm]
   Genes: J8J02_RS11870 and J8J02_RS11875

101. D Tartrate facilitated transport periplasm
   D-tartrate [periplasm] <=> D-tartrate [cytosol]

102. L-tryptophan reversible transport via proton symport (periplasm)
   H+ [periplasm] + L-Tryptophan [periplasm] <=> H+ [cytosol] + L-Tryptophan [cytosol]
   Genes: WP_022659380.1

103. L-tyrosine reversible transport via proton symport (periplasm)
   H+ [periplasm] + L-Tyrosine [periplasm] <=> H+ [cytosol] + L-Tyrosine [cytosol]
   Genes: WP_022659380.1

104. UHBZ1t LPAREN pp RPAREN
   H+ [periplasm] + 4-Hydroxybenzoate [periplasm] <=> 4-Hydroxybenzoate [cytosol] + H+ [cytosol]

105. Urea transport via facilitate diffusion (periplasm)
   Urea [periplasm] <=> Urea [cytosol]

106. L-valine transport via ABC system (periplasm)
   ATP [cytosol] + H2O [cytosol] + L-Valine [periplasm] => ADP [cytosol] + H+ [cytosol] + Phosphate [cytosol] + L-Valine [cytosol]
   Genes: (J8J02_RS04855 and J8J02_RS04860 and J8J02_RS04865 and J8J02_RS04870 and J8J02_RS04875) or (J8J02_RS04860 and J8J02_RS04865 and J8J02_RS04870 and J8J02_RS04875 and J8J02_RS12215)

107. L-valine reversible transport via proton symport (periplasm)
   H+ [periplasm] + L-Valine [periplasm] <=> H+ [cytosol] + L-Valine [cytosol]
   Genes: WP_022660133.1

108. L-arginine transport via ABC system (periplasm), EC 3.6.3.21
   ATP [cytosol] + H2O [cytosol] + L-Arginine [periplasm] => ADP [cytosol] + L-Arginine [cytosol] + H+ [cytosol] + Phosphate [cytosol]
   Genes: J8J02_RS11575 and J8J02_RS11560

109. L-arginine transport out via proton antiport (cytoplasm to periplasm)
   L-Arginine [cytosol] + H+ [periplasm] => H+ [cytosol] + L-Arginine [periplasm]

110. Arsenate reversible transport via symport (periplasm)
   H+ [periplasm] + Arsenate [periplasm] <=> Arsenate [cytosol] + H+ [cytosol]
   Genes: J8J02_RS02470

111. Arsenate transporter via sodium antiport (periplasm)
   Arsenate [cytosol] + Sodium [periplasm] => Sodium [cytosol] + Arsenate [periplasm]
   Genes: arsB

112. Lysine/Cadaverine antiporter (periplasm)
   1,5-Diaminopentane [cytosol] + H+ [periplasm] + L-Lysine [periplasm] => H+ [cytosol] + L-Lysine [cytosol] + 1,5-Diaminopentane [periplasm]
   Genes: J8J02_RS12025

113. L-lysine transport out via proton antiport (cytoplasm to periplasm)
   L-Lysine [cytosol] + H+ [periplasm] => H+ [cytosol] + L-Lysine [periplasm]
   Genes: J8J02_RS09930

114. L-lysine transport via ABC system (periplasm), EC 3.6.3.21
   ATP [cytosol] + H2O [cytosol] + L-Lysine [periplasm] => ADP [cytosol] + H+ [cytosol] + L-Lysine [cytosol] + Phosphate [cytosol]
   Genes: (J8J02_RS11575 and J8J02_RS11560) or (J8J02_RS12665 and J8J02_RS03440 and WP_022657987.1 and WP_081640424.1)

115. Citrate transport out via proton antiport (periplasm)
   Citrate [cytosol] + H+ [periplasm] => H+ [cytosol] + Citrate [periplasm]

116. Citrate transport via succinate antiport (periplasm)
   Succinate [cytosol] + Citrate [periplasm] => Citrate [cytosol] + Succinate [periplasm]
   Genes: WP_022657273.1

117. D-carnitine outward transport (H+ antiport)
   D-Carnitine [periplasm] + H+ [periplasm] <=> D-Carnitine [cytosol] + H+ [cytosol]
   Genes: WP_022658642.1

118. L-carnitine/D-carnitine antiporter (periplasm)
   D-Carnitine [cytosol] + L-Carnitine [periplasm] => L-Carnitine [cytosol] + D-Carnitine [periplasm]

119. L-cysteine export via ABC system (cytoplasm to periplasm), EC 3.6.3.21
   ATP [cytosol] + L-Cysteine [cytosol] + H2O [cytosol] => ADP [cytosol] + H+ [cytosol] + Phosphate [cytosol] + L-Cysteine [periplasm]
   Genes: WP_022658354.1 and WP_022658944.1

120. L-cysteine uptake via ABC system (periplasm), EC 3.6.3.21
   ATP [cytosol] + H2O [cytosol] + L-Cysteine [periplasm] => ADP [cytosol] + L-Cysteine [cytosol] + H+ [cytosol] + Phosphate [cytosol]
   Genes: J8J02_RS12660 and WP_022657987.1 and J8J02_RS14665

121. L-cysteine export via facilitated transport
   L-Cysteine [cytosol] => L-Cysteine [periplasm]
   Genes: J8J02_RS03720 or WP_081640564.1

122. H+/K+ gastric/non-gastric P-ATPase and ABC ATPase (periplasm), EC 3.6.3.12
   ATP [cytosol] + H2O [cytosol] + Potassium [periplasm] => ADP [cytosol] + Potassium [cytosol] + Phosphate [cytosol] + H+ [periplasm]
   Genes: J8J02_RS03210 and WP_022657939.1 and WP_022657940.1

123. Ammonium transport out via K+ antiport (periplasm)
   Potassium [cytosol] + Ammonium [periplasm] => Ammonium [cytosol] + Potassium [periplasm]
   Genes: J8J02_RS08715

124. Indole transport via proton symport, irreversible (periplasm)
   H+ [cytosol] + Indole [cytosol] => H+ [periplasm] + Indole [periplasm]
   Genes: WP_022658310.1 or (WP_022658310.1 and WP_022658311.1) or (WP_022658310.1 and WP_022658311.1 and J8J02_RS11995)

125. Indole transport via proton symport, reversible (periplasm)
   H+ [periplasm] + Indole [periplasm] <=> H+ [cytosol] + Indole [cytosol]

126. L-threonine transport via ABC system (periplasm)
   ATP [cytosol] + H2O [cytosol] + L-Threonine [periplasm] => ADP [cytosol] + H+ [cytosol] + Phosphate [cytosol] + L-Threonine [cytosol]
   Genes: (J8J02_RS04855 and J8J02_RS04860 and J8J02_RS04865 and J8J02_RS04870 and J8J02_RS04875) or (J8J02_RS04860 and J8J02_RS04865 and J8J02_RS04870 and J8J02_RS04875 and J8J02_RS12215)

127. L-threonine efflux transport via proton antiport (periplasm)
   L-Threonine [cytosol] + H+ [periplasm] => H+ [cytosol] + L-Threonine [periplasm]
   Genes: J8J02_RS04370 or WP_022658491.1